Aminosugar metabolism in Clostridium botulinum F str 230613
Subsystem of AGORA2 Clostridium botulinum F str 230613, a genome-scale metabolic model of Clostridium botulinum F str 230613, version 2.01. It holds 13 reactions and 20 genes.

1. N-Acetylglucosamine-6-Phosphate Deacetylase, EC 3.5.1.25
   N-acetyl-D-glucosamine 6-phosphate(2-) + Water → Acetate + D-Glucosamine 6-phosphate  (cytosol)
   Genes: g.3249.peg.2058

2. Glucosamine-6-Phosphate Deaminase, EC 3.5.99.6
   D-Glucosamine 6-phosphate + Water → D-Fructose 6-phosphate + Ammonium  (cytosol)
   Genes: g.3249.peg.2673

3. Glutamine-Fructose-6-Phosphate Transaminase, EC 2.6.1.16
   D-Fructose 6-phosphate + L-glutamine → D-Glucosamine 6-phosphate + L-glutamate  (cytosol)
   Genes: 758678.3.3701.peg

4. Hexokinase (D-Glucosamine:ATP), EC 2.7.1.1, 2.7.1.8
   ATP + D-Glucosamine → ADP + D-Glucosamine 6-phosphate + proton  (cytosol)
   Genes: g.3249.peg.849

5. UDP-N-Acetylglucosamine Diphosphorylase, EC 2.7.7.23
   N-Acetyl-D-glucosamine 1-phosphate + proton + UTP → Diphosphate + UDP-N-acetyl-alpha-D-glucosamine(2-)  (cytosol)
   Genes: 758678.3.3841_5_4.peg

6. UDP-N-acetylglucosamine 2-epimerase, EC 5.1.3.14
   UDP-N-acetyl-alpha-D-glucosamine(2-) ⇌ UDP-N-acetyl-D-mannosamine  (cytosol)
   Genes: g.3249.peg.243 or g.3249.peg.2485 or g.3249.peg.2595

7. beta-1,4-N-acetylmannosaminyltransferase, EC 2.4.1.187
   UDP-N-acetyl-D-mannosamine + Undecaprenyl diphospho N-acetyl-glucosamine ⇌ N-Acetyl-beta-D-mannosaminyl-1,4-N-acetyl-D- glucosaminyldiphosphoundecaprenol + proton + UDP  (cytosol)
   Genes: g.3249.peg.2372

8. UDP-N-acetyl-D-glucosamine 2-epimerase (Hydrolysis), EC 3.2.1.183, 5.1.3.14, 5.1.3.7
   Water + UDP-N-acetyl-alpha-D-glucosamine(2-) ⇌ N-acetyl-D-mannosamine + proton + UDP  (cytosol)
   Genes: g.3249.peg.2595 or g.3249.peg.243 or g.3249.peg.2485

9. N-acetylneuraminate synthase, EC 2.5.1.56, 4.1.3.19
   N-acetyl-D-mannosamine + Water + Phosphoenolpyruvate → N-acetylneuraminate + hydrogenphosphate  (cytosol)
   Genes: g.3249.peg.2026 or g.3249.peg.2756

10. CMP Sialic Acid Synthase, EC 2.7.7.43
   N-acetylneuraminate + CTP → CMP-N-acetyl-beta-neuraminate(2-) + Diphosphate  (cytosol)
   Genes: g.3249.peg.2907 or g.3249.peg.2011

11. UDP-N-Acetylglucosamine 4-Epimerase, EC 5.1.3.7
   UDP-N-acetyl-alpha-D-glucosamine(2-) ⇌ UDP-N-acetyl-D-galactosamine(2-)  (cytosol)
   Genes: g.3249.peg.2843 or g.3249.peg.1125 or g.3249.peg.2055 or g.3249.peg.2435

12. UDP-N-acetylglucosamine 1-carboxyvinyltransferase (EC 2.5.1.7)
   Phosphoenolpyruvate + UDP-N-acetyl-alpha-D-glucosamine(2-) ⇌ hydrogenphosphate + UDP-N-acetyl-3-O-(1-carboxyvinyl)-D-glucosamine  (cytosol)
   Genes: g.3249.peg.3886 or g.3249.peg.541

13. UDPgalactopyranose mutase, EC 5.4.99.9
   UDP-D-galactose(2-) → UDP-D-galacto-1,4-furanose  (cytosol)
   Genes: g.3249.peg.2636